Cofactor and Prosthetic Group Biosynthesis in an organism or community that the file does not name
Subsystem of bin71.mdl (vicru93/Community-scale-metabolic-modelling-in-AD), a genome-scale metabolic model of an organism or community that the file does not name. It holds 7 reactions and 10 genes.
The model file names no subsystems; reactions are grouped by the subsystem or pathway that their identifiers have in BiGG, VMH, KEGG or MetaCyc, so a group may be only a fragment of its pathway.

- ATP + 1-Deoxy-D-xylulose => ADP + H+ + 1-deoxy-D-xylulose5-phosphate in the cytosol. 1-Deoxy-D-xylulose kinase (EC 2.7.1.-), encoded by bin71_SPAdes_re-assembly_contigs.fa_assembly.RAST.CDS.767_mRNA and bin71_SPAdes_re-assembly_contigs.fa_assembly.RAST.CDS.913_mRNA and bin71_SPAdes_re-assembly_contigs.fa_assembly.RAST.CDS.913 and bin71_SPAdes_re-assembly_contigs.fa_assembly.RAST.CDS.2058 and bin71_SPAdes_re-assembly_contigs.fa_assembly.RAST.CDS.1670 and bin71_SPAdes_re-assembly_contigs.fa_assembly.RAST.CDS.767 and bin71_SPAdes_re-assembly_contigs.fa_assembly.RAST.CDS.1670_mRNA and bin71_SPAdes_re-assembly_contigs.fa_assembly.RAST.CDS.2058_mRNA and bin71_SPAdes_re-assembly_contigs.fa_assembly.RAST.CDS.1819 and bin71_SPAdes_re-assembly_contigs.fa_assembly.RAST.CDS.1819_mRNA.
- 2-Octaprenyl-6-methoxyphenol + 3 H2O + 2 ATP + NAD => 2-Octaprenyl-6-methoxy-1,4-benzoquinol + NADH + 2 ADP + 2 Phosphate + 3 H+ in the cytosol. 2-octaprenyl-6-methoxyphenol hydroxylase (anaerobic), no gene assigned.
- NADH + H+ + 2-C-methyl-D-erythritol2-4-cyclodiphosphate => H2O + NAD + 1-Hydroxy-2-methyl-2-butenyl 4-diphosphate in the cytosol. 2C-methyl-D-erythritol 2,4 cyclodiphosphate dehydratase, no gene assigned.
- ProtoporphyrinogenIX + 3 Fumarate => Protoporphyrin + 3 Succinate in the cytosol. protoporphyrinogen oxidase (anaerobic) (EC 1.3.3.4), no gene assigned.
- S-Adenosyl-L-methionine + 2-Demethylmenaquinone 8 => S-Adenosyl-homocysteine + H+ + Menaquinone 8 in the cytosol. S-adenosylmethione:2-demethylmenaquinone methyltransferase, no gene assigned.
- 2-Octaprenyl3-methyl-6-methoxy- 1,4-benzoquinol + 3 H2O + 2 ATP + NAD => NADH + 2 ADP + 2 Phosphate + 3 H+ + 2-Octaprenyl-3-methyl-5-hydroxy-6-methoxy-1,4-benzoquinol in the cytosol. 2-Octaprenyl-3-methyl-6-methoxy-1,4-benzoquinol hydroxylase (anaerobic), no gene assigned.
- 2-Octaprenylphenol + 3 H2O + 2 ATP + NAD => 2-Octaprenyl-6-hydroxyphenol + NADH + 2 ADP + 2 Phosphate + 3 H+ in the cytosol. 2-Octaprenylphenol hydroxylase (anaerobic), no gene assigned.